A KEGG organism pathway
Organism: Helicobacter pylori oki128 (Prokaryotes > Bacteria > Campylobacterota > Helicobacter) (part 2 of 2)
Derived from the reference map by orthology, which does not show that the pathway is active here.

## Further reactions
- Acetyl-CoA <=> Malonyl-CoA. ATP + Acetyl-CoA + HCO3- <=> ADP + Orthophosphate + Malonyl-CoA (R00742, EC 6.4.1.2). Catalysed by acetyl-CoA carboxylase, biotin carboxylase subunit: HPOKI128_05105; acetyl-CoA carboxylase carboxyl transferase subunit alpha: HPOKI128_02640; acetyl-CoA carboxylase carboxyl transferase subunit beta: HPOKI128_04570; acetyl-CoA carboxylase biotin carboxyl carrier protein: HPOKI128_05100.
- Acetate <=> Acetyl-CoA. ATP + Acetate + CoA <=> AMP + Diphosphate + Acetyl-CoA (R00235, EC 6.2.1.1). Catalysed by acetyl-CoA synthetase: HPOKI128_02110.
- Malonyl-CoA <=> Dodecanoyl-[acyl-carrier protein]. Malonyl-CoA + Acetyl-CoA <=> Dodecanoyl-[acyl-carrier protein] (R11671). Catalysed by 3-oxoacyl-[acyl-carrier protein] reductase: HPOKI128_02660; enoyl-[acyl-carrier protein] reductase I: HPOKI128_01070; [acyl-carrier-protein] S-malonyltransferase: HPOKI128_00530.
- L-Aspartate <=> Oxaloacetate. L-Aspartate + 2-Oxoglutarate <=> Oxaloacetate + L-Glutamate (R00355, EC 2.6.1.1). Catalysed by aspartate aminotransferase: HPOKI128_03195.
- Pyruvate <=> Phosphoenolpyruvate. ATP + Pyruvate + H2O <=> AMP + Phosphoenolpyruvate + Orthophosphate (R00199, EC 2.7.9.2). Catalysed by pyruvate, water dikinase: HPOKI128_00680.
- Pyruvate <=> Acetyl-CoA. 2 Reduced ferredoxin + Acetyl-CoA + CO2 + 2 H+ <=> 2 Oxidized ferredoxin + Pyruvate + CoA (R01196, EC 1.2.7.1, 1.2.7.11). Catalysed by pyruvate ferredoxin oxidoreductase alpha subunit: porA (HPOKI128_05245); pyruvate ferredoxin oxidoreductase beta subunit: HPOKI128_05250; pyruvate ferredoxin oxidoreductase delta subunit: porD (HPOKI128_05240); pyruvate ferredoxin oxidoreductase gamma subunit: porC (HPOKI128_05235); 2-oxoglutarate/2-oxoacid ferredoxin oxidoreductase subunit alpha: HPOKI128_02805; 2-oxoglutarate/2-oxoacid ferredoxin oxidoreductase subunit beta: HPOKI128_02810.
- 4-Coumarate <=> 4-Hydroxystyrene. 4-Coumarate <=> 4-Hydroxystyrene + CO2 (R02952, EC 4.1.1.102). Catalysed by flavin prenyltransferase: HPOKI128_06615.
- L-Tyrosine <=> 3-(4-Hydroxyphenyl)pyruvate. L-Tyrosine + 2-Oxoglutarate <=> 3-(4-Hydroxyphenyl)pyruvate + L-Glutamate (R00734, EC 2.6.1.1). Catalysed by aspartate aminotransferase: HPOKI128_03195.
- Dimethylallyl diphosphate <=> tRNA containing 6-isopentenyladenosine. Dimethylallyl diphosphate + tRNA adenine <=> Diphosphate + tRNA containing 6-isopentenyladenosine (R01122, EC 2.5.1.75). Catalysed by tRNA dimethylallyltransferase: HPOKI128_06945.
- Dimethylallyl diphosphate <=> 1-Hydroxy-2-methyl-2-butenyl 4-diphosphate. Dimethylallyl diphosphate + 2 Oxidized ferredoxin + H2O <=> 1-Hydroxy-2-methyl-2-butenyl 4-diphosphate + 2 Reduced ferredoxin + 2 H+ (R08210, EC 1.17.7.4). Catalysed by 4-hydroxy-3-methylbut-2-en-1-yl diphosphate reductase: HPOKI128_04955.
- Chorismate <=> 3-[(1-Carboxyvinyl)oxy]benzoate. Chorismate <=> 3-[(1-Carboxyvinyl)oxy]benzoate + H2O (R10666, EC 4.2.1.151). Catalysed by chorismate dehydratase: HPOKI128_03715.
- 3-[(1-Carboxyvinyl)oxy]benzoate <=> 6-Amino-6-deoxyfutalosine. S-Adenosyl-L-methionine + 3-[(1-Carboxyvinyl)oxy]benzoate + H2O <=> 6-Amino-6-deoxyfutalosine + L-Methionine + HCO3- (R10667, EC 2.5.1.120). Catalysed by aminodeoxyfutalosine synthase: HPOKI128_03120.
- 6-Amino-6-deoxyfutalosine <=> Dehypoxanthine futalosine. 6-Amino-6-deoxyfutalosine + H2O <=> Dehypoxanthine futalosine + Adenine (R10668, EC 3.2.2.30). Catalysed by adenosylhomocysteine/aminodeoxyfutalosine nucleosidase: HPOKI128_00525.
- Dehypoxanthine futalosine <=> Cyclic dehypoxanthine futalosine. Dehypoxanthine futalosine + S-Adenosyl-L-methionine <=> Cyclic dehypoxanthine futalosine + 5'-Deoxyadenosine + L-Methionine (R08588, EC 1.21.98.1). Catalysed by cyclic dehypoxanthinyl futalosine synthase: HPOKI128_03130.
- Cyclic dehypoxanthine futalosine <=> 1,4-Dihydroxy-6-naphthoate. Cyclic dehypoxanthine futalosine <=> 1,4-Dihydroxy-6-naphthoate + Glycerone (R08589, EC 4.1.99.29). Catalysed by 5,8-dihydroxy-2-naphthoate synthase: HPOKI128_00850.
- 6-Amino-6-deoxyfutalosine <=> Futalosine. 6-Amino-6-deoxyfutalosine + H2O <=> Futalosine + Ammonia (R10695, EC 3.5.4.40). Catalysed by aminodeoxyfutalosine deaminase: HPOKI128_01460.
- 2-Oxoglutarate <=> Succinyl-CoA. 2 Reduced ferredoxin + Succinyl-CoA + CO2 + 2 H+ <=> 2 Oxidized ferredoxin + 2-Oxoglutarate + CoA (R01197, EC 1.2.7.11, 1.2.7.3). Catalysed by 2-oxoglutarate/2-oxoacid ferredoxin oxidoreductase subunit alpha: HPOKI128_02805; 2-oxoglutarate/2-oxoacid ferredoxin oxidoreductase subunit beta: HPOKI128_02810; 2-oxoglutarate ferredoxin oxidoreductase subunit delta: HPOKI128_02800; 2-oxoglutarate ferredoxin oxidoreductase subunit gamma: oorC (HPOKI128_02815).
- Uroporphyrinogen I <=> Coproporphyrinogen I. Uroporphyrinogen I <=> Coproporphyrinogen I + 4 CO2 (R04972, EC 4.1.1.37). Catalysed by uroporphyrinogen decarboxylase: HPOKI128_02885.
- Heme <=> Biliverdin-IX-delta. Heme + 3 Reduced acceptor + 3 Oxygen <=> Biliverdin-IX-delta + CO + Fe2+ + 3 Acceptor + 3 H2O (R11816, EC 1.14.99.58). Catalysed by heme oxygenase (biliverdin-IX-beta and delta-forming): HPOKI128_01695.
- 3-Phospho-D-glycerate <=> 3-Phospho-D-glyceroyl phosphate. ATP + 3-Phospho-D-glycerate <=> ADP + 3-Phospho-D-glyceroyl phosphate (R01512, EC 2.7.2.3). Catalysed by phosphoglycerate kinase: pgk (HPOKI128_07170).
- 3-Phospho-D-glycerate <=> 3-Phosphonooxypyruvate. 3-Phospho-D-glycerate + NAD+ <=> 3-Phosphonooxypyruvate + NADH + H+ (R01513, EC 1.1.1.95). Catalysed by D-3-phosphoglycerate dehydrogenase / 2-oxoglutarate reductase: HPOKI128_04970.
- L-Serine <=> Pyruvate. L-Serine <=> Pyruvate + Ammonia (R00220, EC 4.3.1.17). Catalysed by L-serine dehydratase: HPOKI128_00740.
- L-Serine <=> O-Phospho-L-serine. O-Phospho-L-serine + H2O <=> L-Serine + Orthophosphate (R00582, EC 3.1.3.3). Catalysed by phosphoserine phosphatase: HPOKI128_03110.
- L-Cystathionine <=> L-Homocysteine. L-Cystathionine + H2O <=> L-Homocysteine + Ammonia + Pyruvate (R01286, EC 4.4.1.13). Catalysed by cysteine-S-conjugate beta-lyase: HPOKI128_00615.
- 2-Oxo-5-methylthiopentanoic acid <=> Homomethionine. 2-Oxo-5-methylthiopentanoic acid + L-Amino acid <=> Homomethionine + 2-Oxo acid (R08622, EC 2.6.1.-). Catalysed by branched-chain amino acid aminotransferase: HPOKI128_06650.
- 2-Phospho-D-glycerate <=> Phosphoenolpyruvate. 2-Phospho-D-glycerate <=> Phosphoenolpyruvate + H2O (R00658, EC 4.2.1.11). Catalysed by enolase 1/2/3: eno (HPOKI128_00860).
- 2-Phospho-D-glycerate <=> 3-Phospho-D-glycerate (R01518, EC 5.4.2.12). Catalysed by 2,3-bisphosphoglycerate-independent phosphoglycerate mutase: HPOKI128_04675.
- Ammonia <=> L-Glutamine. L-Glutamine + H2O <=> L-Glutamate + Ammonia (R00256, EC 6.3.5.5). Catalysed by carbamoyl-phosphate synthase large subunit: HPOKI128_04400; carbamoyl-phosphate synthase small subunit: HPOKI128_05950.
- L-Proline <=> (S)-1-Pyrroline-5-carboxylate. L-Proline + NAD+ <=> (S)-1-Pyrroline-5-carboxylate + NADH + H+ (R01248, EC 1.5.1.2). Catalysed by pyrroline-5-carboxylate reductase: HPOKI128_05495.
- L-Proline <=> (S)-1-Pyrroline-5-carboxylate. L-Proline + NADP+ <=> (S)-1-Pyrroline-5-carboxylate + NADPH + H+ (R01251, EC 1.5.1.2). Catalysed by pyrroline-5-carboxylate reductase: HPOKI128_05495.
- L-Proline <=> (S)-1-Pyrroline-5-carboxylate. L-Proline + Quinone <=> (S)-1-Pyrroline-5-carboxylate + Hydroquinone (R01253, EC 1.5.5.2). Catalysed by RHH-type transcriptional regulator, proline utilization regulon repressor / proline dehydrogenase / delta 1-pyrroline-5-carboxylate dehydrogenase: HPOKI128_00325.
- Phosphatidate <=> CDP-diacylglycerol. CDP-diacylglycerol + H2O <=> CMP + Phosphatidate (R01797, EC 3.6.1.26). Catalysed by CDP-diacylglycerol pyrophosphatase: HPOKI128_04180.
- CDP-diacylglycerol <=> Phosphatidylserine. CDP-diacylglycerol + L-Serine <=> CMP + Phosphatidylserine (R01800, EC 2.7.8.8). Catalysed by CDP-diacylglycerol---serine O-phosphatidyltransferase: HPOKI128_01975.
- Phosphatidylserine <=> Phosphatidylethanolamine. Phosphatidylserine <=> Phosphatidylethanolamine + CO2 (R02055, EC 4.1.1.65). Catalysed by phosphatidylserine decarboxylase: HPOKI128_07115.
- Phosphatidate <=> CDP-diacylglycerol. CTP + Phosphatidate <=> Diphosphate + CDP-diacylglycerol (R01799, EC 2.7.7.41). Catalysed by phosphatidate cytidylyltransferase: HPOKI128_01175.
- Phosphatidate <=> 1-Acyl-sn-glycerol 3-phosphate. Phosphatidate + CoA <=> 1-Acyl-sn-glycerol 3-phosphate + Acyl-CoA (R02241, EC 2.3.1.51). Catalysed by 1-acyl-sn-glycerol-3-phosphate acyltransferase: HPOKI128_07155.
- 1,2-Diacyl-sn-glycerol <=> Phosphatidate. ATP + 1,2-Diacyl-sn-glycerol <=> ADP + Phosphatidate (R02240, EC 2.7.1.107). Catalysed by diacylglycerol kinase (ATP): HPOKI128_03330.
- Phosphatidylcholine <=> (9Z,12Z,15Z)-Octadecatrienoic acid. Phosphatidylcholine + H2O <=> 1-Acyl-sn-glycero-3-phosphocholine + (9Z,12Z,15Z)-Octadecatrienoic acid (R07859, EC 3.1.1.4). Catalysed by phospholipase A1/A2: HPOKI128_02505.
- Phosphatidylcholine <=> (9Z,12Z,15Z)-Octadecatrienoic acid. Phosphatidylcholine + H2O <=> 2-Acyl-sn-glycero-3-phosphocholine + (9Z,12Z,15Z)-Octadecatrienoic acid (R07860, EC 3.1.1.32). Catalysed by phospholipase A1/A2: HPOKI128_02505.
- ADP <=> ATP. ATP + NDP <=> ADP + Nucleoside triphosphate (R00331, EC 2.7.4.6). Catalysed by nucleoside-diphosphate kinase: ndk (HPOKI128_01085).
- S-Adenosylmethioninamine + Putrescine <=> Spermidine. S-Adenosylmethioninamine + Putrescine <=> 5'-Methylthioadenosine + Spermidine (R01920, EC 2.5.1.16). Catalysed by spermidine synthase: speE (HPOKI128_04005).
- sn-Glycerol 3-phosphate <=> Glycerone phosphate. sn-Glycerol 3-phosphate + NAD+ <=> Glycerone phosphate + NADH + H+ (R00842, EC 1.1.1.94). Catalysed by glycerol-3-phosphate dehydrogenase (NAD(P)+): HPOKI128_04625.
- sn-Glycerol 3-phosphate <=> Glycerone phosphate. sn-Glycerol 3-phosphate + NADP+ <=> Glycerone phosphate + NADPH + H+ (R00844, EC 1.1.1.94). Catalysed by glycerol-3-phosphate dehydrogenase (NAD(P)+): HPOKI128_04625.
- sn-Glycerol 3-phosphate <=> 1-Acyl-sn-glycerol 3-phosphate. Acyl phosphate + sn-Glycerol 3-phosphate <=> 1-Acyl-sn-glycerol 3-phosphate + Orthophosphate (R12241, EC 2.3.1.275). Catalysed by acyl phosphate:glycerol-3-phosphate acyltransferase: HPOKI128_06440.
- D-Ribulose 5-phosphate <=> D-Xylulose 5-phosphate (R01529, EC 5.1.3.1). Catalysed by ribulose-phosphate 3-epimerase: HPOKI128_06225.
- 2-Polyprenyl-6-methoxy-1,4-benzoquinone <=> 2-Polyprenyl-3-methyl-6-methoxy-1,4-benzoquinone. 2-Polyprenyl-6-methoxy-1,4-benzoquinone + S-Adenosyl-L-methionine <=> 2-Polyprenyl-3-methyl-6-methoxy-1,4-benzoquinone + S-Adenosyl-L-homocysteine (R08774). Catalysed by demethylmenaquinone methyltransferase / 2-methoxy-6-polyprenyl-1,4-benzoquinol methylase: HPOKI128_06580.
- D-Fructose 1,6-bisphosphate <=> Glycerone phosphate + D-Glyceraldehyde 3-phosphate (R01068, EC 4.1.2.13). Catalysed by fructose-bisphosphate aldolase, class II: HPOKI128_00965.
- D-Glyceraldehyde 3-phosphate <=> Glycerone phosphate (R01015, EC 5.3.1.1). Catalysed by triosephosphate isomerase (TIM): HPOKI128_01065.
- D-Glyceraldehyde 3-phosphate <=> 3-Phospho-D-glyceroyl phosphate. D-Glyceraldehyde 3-phosphate + Orthophosphate + NAD+ <=> 3-Phospho-D-glyceroyl phosphate + NADH + H+ (R01061, EC 1.2.1.12). Catalysed by glyceraldehyde 3-phosphate dehydrogenase (phosphorylating): HPOKI128_04410, HPOKI128_07165.
- D-Ribose 5-phosphate <=> 5-Phospho-alpha-D-ribose 1-diphosphate. ATP + D-Ribose 5-phosphate <=> AMP + 5-Phospho-alpha-D-ribose 1-diphosphate (R01049, EC 2.7.6.1). Catalysed by ribose-phosphate pyrophosphokinase: HPOKI128_03525.
- D-Ribose 5-phosphate <=> D-Ribulose 5-phosphate (R01056, EC 5.3.1.6). Catalysed by ribose 5-phosphate isomerase B: HPOKI128_02725.
- D-Glyceraldehyde 3-phosphate + Sedoheptulose 7-phosphate <=> D-Erythrose 4-phosphate + D-Fructose 6-phosphate. Sedoheptulose 7-phosphate + D-Glyceraldehyde 3-phosphate <=> D-Erythrose 4-phosphate + D-Fructose 6-phosphate (R08575, EC 2.2.1.2). Catalysed by transaldolase: HPOKI128_06520.
- D-Fructose 6-phosphate <=> D-Fructose 1,6-bisphosphate. D-Fructose 1,6-bisphosphate + H2O <=> D-Fructose 6-phosphate + Orthophosphate (R00762, EC 3.1.3.11). Catalysed by fructose-1,6-bisphosphatase I: HPOKI128_06220.
- Indole <=> L-Tryptophan. L-Serine + Indole <=> L-Tryptophan + H2O (R00674, EC 4.2.1.20). Catalysed by tryptophan synthase alpha chain: HPOKI128_07530; tryptophan synthase beta chain: HPOKI128_07525.
- L-Arginine <=> Urea + L-Ornithine. L-Arginine + H2O <=> L-Ornithine + Urea (R00551, EC 3.5.3.1). Catalysed by arginase: HPOKI128_06280.
- L-Arginine <=> Agmatine. L-Arginine <=> Agmatine + CO2 (R00566, EC 4.1.1.19). Catalysed by arginine decarboxylase: HPOKI128_04825.
- Agmatine <=> N-Carbamoylputrescine. Agmatine + H2O <=> N-Carbamoylputrescine + Ammonia (R01416, EC 3.5.3.12). Catalysed by agmatine deiminase: HPOKI128_06195.
- Agmatine <=> N1-[(S)-3-amino-3-carboxypropyl]agmatine. N1-[(S)-3-amino-3-carboxypropyl]agmatine + NADP+ + H2O <=> Agmatine + L-Aspartate 4-semialdehyde + NADPH + H+ (R13291, EC 1.5.1.55). Catalysed by carboxyaminopropylagmatine dehydrogenase: HPOKI128_06450.
- N1-[(S)-3-amino-3-carboxypropyl]agmatine <=> N1-(3-Aminopropyl)agmatine. N1-[(S)-3-amino-3-carboxypropyl]agmatine <=> N1-(3-Aminopropyl)agmatine + CO2 (R13284, EC 4.1.1.127). Catalysed by carboxyaminopropylagmatine decarboxylase: HPOKI128_06050.
- Prephenate <=> 3-(4-Hydroxyphenyl)pyruvate. Prephenate + NAD+ <=> 3-(4-Hydroxyphenyl)pyruvate + CO2 + NADH + H+ (R01728, EC 1.3.1.12). Catalysed by prephenate dehydrogenase: HPOKI128_07020.
- Isocitrate <=> Oxalosuccinate. Isocitrate + NADP+ <=> Oxalosuccinate + NADPH + H+ (R01899, EC 1.1.1.42). Catalysed by isocitrate dehydrogenase: HPOKI128_06090.
- Oxalosuccinate <=> 2-Oxoglutarate. Oxalosuccinate <=> 2-Oxoglutarate + CO2 (R00268, EC 1.1.1.42). Catalysed by isocitrate dehydrogenase: HPOKI128_06090.
- (S)-Malate <=> Oxaloacetate. (S)-Malate + Quinone <=> Oxaloacetate + Hydroquinone (R00361, EC 1.1.5.4). Catalysed by malate dehydrogenase (quinone): HPOKI128_00510.
- (S)-Malate <=> Fumarate. (S)-Malate <=> Fumarate + H2O (R01082, EC 4.2.1.2). Catalysed by fumarate hydratase, class II: fumC (HPOKI128_07270).
- D-Glucose 1-phosphate <=> alpha-D-Glucose 6-phosphate (R00959, EC 5.4.2.2). Catalysed by phosphomannomutase / phosphoglucomutase: HPOKI128_07540.
- alpha-D-Glucose 6-phosphate <=> beta-D-Glucose 6-phosphate (R02739, EC 5.3.1.9). Catalysed by glucose-6-phosphate isomerase: HPOKI128_05540.
- beta-D-Glucose 6-phosphate <=> D-Glucono-1,5-lactone 6-phosphate. beta-D-Glucose 6-phosphate + NADP+ <=> D-Glucono-1,5-lactone 6-phosphate + NADPH + H+ (R02736, EC 1.1.1.363, 1.1.1.49). Catalysed by glucose-6-phosphate 1-dehydrogenase: HPOKI128_05190.
- D-Glucono-1,5-lactone 6-phosphate <=> 6-Phospho-D-gluconate. D-Glucono-1,5-lactone 6-phosphate + H2O <=> 6-Phospho-D-gluconate (R02035, EC 3.1.1.31). Catalysed by 6-phosphogluconolactonase: HPOKI128_05195.
- beta-D-Glucose 6-phosphate <=> D-Glucono-1,5-lactone 6-phosphate. beta-D-Glucose 6-phosphate + NAD+ <=> D-Glucono-1,5-lactone 6-phosphate + NADH + H+ (R10907, EC 1.1.1.363). Catalysed by glucose-6-phosphate 1-dehydrogenase: HPOKI128_05190.
- alpha-D-Glucose 6-phosphate <=> beta-D-Fructose 6-phosphate (R02740, EC 5.3.1.9). Catalysed by glucose-6-phosphate isomerase: HPOKI128_05540.
- alpha-D-Glucose 6-phosphate <=> D-Fructose 6-phosphate (R13199, EC 5.3.1.9). Catalysed by glucose-6-phosphate isomerase: HPOKI128_05540.
- D-Glucose 1-phosphate <=> D-Glucose 6-phosphate (R08639, EC 5.4.2.2). Catalysed by phosphomannomutase / phosphoglucomutase: HPOKI128_07540.
- D-Glucose 6-phosphate <=> D-Glucose. ATP + D-Glucose <=> ADP + D-Glucose 6-phosphate (R00299, EC 2.7.1.2). Catalysed by glucokinase: HPOKI128_05200.
- D-Glucose 6-phosphate <=> D-Fructose 6-phosphate (R00771, EC 5.3.1.9). Catalysed by glucose-6-phosphate isomerase: HPOKI128_05540.
- Succinate <=> Fumarate. Quinone + Succinate <=> Hydroquinone + Fumarate (R02164, EC 1.3.5.1). Catalysed by succinate dehydrogenase flavoprotein subunit: HPOKI128_01055; succinate dehydrogenase iron-sulfur subunit: frdB (HPOKI128_01050); succinate dehydrogenase subunit C: HPOKI128_01060.
- Fe-coproporphyrin III <=> Coproporphyrin III. Fe-coproporphyrin III + 2 H+ <=> Coproporphyrin III + Fe2+ (R11329, EC 4.99.1.9). Catalysed by protoporphyrin/coproporphyrin ferrochelatase: HPOKI128_05075.
- AMP <=> ADP. ATP + AMP <=> 2 ADP (R00127, EC 2.7.4.3). Catalysed by adenylate kinase: HPOKI128_02945.
- IMP <=> Xanthosine 5'-phosphate. IMP + NAD+ + H2O <=> Xanthosine 5'-phosphate + NADH + H+ (R01130, EC 1.1.1.205). Catalysed by IMP dehydrogenase: HPOKI128_03990.
- Xanthosine 5'-phosphate <=> Xanthine. Xanthosine 5'-phosphate + Diphosphate <=> Xanthine + 5-Phospho-alpha-D-ribose 1-diphosphate (R02142, EC 2.4.2.22). Catalysed by xanthine phosphoribosyltransferase: HPOKI128_03490.
- Xanthosine 5'-phosphate <=> Xanthosine. Xanthosine 5'-phosphate + H2O <=> Xanthosine + Orthophosphate (R02719, EC 3.1.3.5). Catalysed by 5'/3'-nucleotidase: HPOKI128_04455.
- Xanthosine <=> Xanthine. Xanthosine + Orthophosphate <=> Xanthine + alpha-D-Ribose 1-phosphate (R02297, EC 2.4.2.1). Catalysed by purine-nucleoside phosphorylase: deoD (HPOKI128_05625).
- L-Asparagine <=> L-Aspartate. L-Asparagine + H2O <=> L-Aspartate + Ammonia (R00485, EC 3.5.1.1). Catalysed by L-asparaginase: ansB (HPOKI128_03435).
- Ethanol <=> Acetaldehyde. Ethanol + NADP+ <=> Acetaldehyde + NADPH + H+ (R00746, EC 1.1.1.2). Catalysed by alcohol dehydrogenase (NADP+): HPOKI128_05205.
- L-Leucine <=> 4-Methyl-2-oxopentanoate. L-Leucine + 2-Oxoglutarate <=> 4-Methyl-2-oxopentanoate + L-Glutamate (R01090, EC 2.6.1.42). Catalysed by branched-chain amino acid aminotransferase: HPOKI128_06650.
- beta-D-Glucose <=> beta-D-Glucose 6-phosphate. ATP + beta-D-Glucose <=> ADP + beta-D-Glucose 6-phosphate (R01600, EC 2.7.1.2). Catalysed by glucokinase: HPOKI128_05200.
- Apo-[acyl-carrier protein] <=> Acyl-carrier protein. CoA + Apo-[acyl-carrier protein] <=> Adenosine 3',5'-bisphosphate + Acyl-carrier protein (R01625, EC 2.7.8.7). Catalysed by holo-[acyl-carrier protein] synthase: HPOKI128_03865.
- alpha-D-Glucose <=> alpha-D-Glucose 6-phosphate. ATP + alpha-D-Glucose <=> ADP + alpha-D-Glucose 6-phosphate (R01786, EC 2.7.1.2). Catalysed by glucokinase: HPOKI128_05200.
- 5-Phosphoribosylamine <=> 5'-Phosphoribosylglycinamide. ATP + 5-Phosphoribosylamine + Glycine <=> ADP + Orthophosphate + 5'-Phosphoribosylglycinamide (R04144, EC 6.3.4.13). Catalysed by phosphoribosylamine---glycine ligase: HPOKI128_05855.
- 1-(5'-Phosphoribosyl)-5-amino-4-(N-succinocarboxamide)-imidazole <=> 1-(5'-Phosphoribosyl)-5-amino-4-imidazolecarboxamide. 1-(5'-Phosphoribosyl)-5-amino-4-(N-succinocarboxamide)-imidazole <=> Fumarate + 1-(5'-Phosphoribosyl)-5-amino-4-imidazolecarboxamide (R04559, EC 4.3.2.2). Catalysed by adenylosuccinate lyase: HPOKI128_05255.
- 2-Octaprenyl-6-methoxy-1,4-benzoquinone <=> 2-Octaprenyl-3-methyl-6-methoxy-1,4-benzoquinone. 2-Octaprenyl-6-methoxy-1,4-benzoquinone + S-Adenosyl-L-methionine <=> 2-Octaprenyl-3-methyl-6-methoxy-1,4-benzoquinone + S-Adenosyl-L-homocysteine (R04990). Catalysed by demethylmenaquinone methyltransferase / 2-methoxy-6-polyprenyl-1,4-benzoquinol methylase: HPOKI128_06580.
- UDP-glucose <=> D-Glucose 1-phosphate. UTP + D-Glucose 1-phosphate <=> Diphosphate + UDP-glucose (R00289, EC 2.7.7.9). Catalysed by UTP--glucose-1-phosphate uridylyltransferase: HPOKI128_03080.

## Other genes on the map
- HPOKI128_01100: phosphate acyltransferase [K03621; EC 2.3.1.274]
- HPOKI128_03605: apolipoprotein acyltransferase [K12251; EC 3.5.1.53]

The pathway described above: Biosynthesis of secondary metabolites - Helicobacter pylori oki128
KEGG pathway hpyd01110

## Modules complete in this genome
- Cysteine biosynthesis, serine => cysteine (M00021)
- Shikimate pathway, phosphoenolpyruvate + erythrose-4P => chorismate (M00022)
- Tryptophan biosynthesis, chorismate => tryptophan (M00023)
- Threonine biosynthesis, aspartate => homoserine => threonine (M00018)
- Heme biosynthesis, plants and bacteria, glutamate => heme (M00121)

## Related pathways
- Glycolysis / Gluconeogenesis; Citrate cycle (TCA cycle); Pentose phosphate pathway; Ubiquinone and other terpenoid-quinone biosynthesis; Arginine biosynthesis; Purine metabolism; Alanine, aspartate and glutamate metabolism; Glycine, serine and threonine metabolism; Monobactam biosynthesis; Cysteine and methionine metabolism; Valine, leucine and isoleucine degradation; Valine, leucine and isoleucine biosynthesis; Lysine biosynthesis; Tryptophan metabolism; Phenylalanine, tyrosine and tryptophan biosynthesis; Novobiocin biosynthesis; Cyanoamino acid metabolism; Starch and sucrose metabolism; Streptomycin biosynthesis; Glycerophospholipid metabolism; alpha-Linolenic acid metabolism; Glyoxylate and dicarboxylate metabolism; Butanoate metabolism; Riboflavin metabolism; Pantothenate and CoA biosynthesis; Porphyrin metabolism; Terpenoid backbone biosynthesis; Biosynthesis of various plant secondary metabolites
